AGORA2 Bifidobacterium bifidum LMG 13195: Nucleotide salvage pathway
Organism: Bifidobacterium bifidum LMG 13195
4 reactions and 5 genes.

1. Adenine Phosphoribosyltransferase (ADPT), EC 2.4.2.7, 2.4.2.8
   Adenine + 5-Phospho-alpha-D-ribose 1-diphosphate -> AMP + Diphosphate  (cytosol)
   Genes: WP_003813218.1 or LMG13195_RS07690

2. Guanine Phosphoribosyltransferase (GUAPRT), EC 2.4.2.22, 2.4.2.7, 2.4.2.8
   Guanine + 5-Phospho-alpha-D-ribose 1-diphosphate -> GMP + Diphosphate  (cytosol)
   Genes: LMG13195_RS00445

3. Hypoxanthine Phosphoribosyltransferase (Hypoxanthine) (HXPRT), EC 2.4.2.8
   Hypoxanthine + 5-Phospho-alpha-D-ribose 1-diphosphate -> IMP + Diphosphate  (cytosol)
   Genes: LMG13195_RS00445

4. uracil phosphoribosyltransferase (UPPRT), EC 2.4.2.9
   5-Phospho-alpha-D-ribose 1-diphosphate + uracil -> Diphosphate + UMP  (cytosol)
   Genes: unknown gene and (WP_003811535.1 or LMG13195_RS03220)

Genes: WP_003813218.1, LMG13195_RS07690, LMG13195_RS00445, WP_003811535.1, LMG13195_RS03220